# Cardiolipin Biosynthesis CL(i-13:0/15:0/18:0/25:0) (SMP0232696)

Organism: Homo sapiens
Category: Metabolite Pathway / Metabolic

## Summary
Cardiolipin (CL) is an important component of the inner mitochondrial membrane where it constitutes about 20% of the total lipid composition. It is essential for the optimal function of numerous enzymes that are involved in mitochondrial energy metabolism (Wikipedia). Cardiolipin biosynthesis occurs mainly in the mitochondria, but there also exists an alternative synthesis route for CDP-diacylglycerol that takes place in the endoplasmic reticulum. This second route may supplement this pathway. All membrane-localized enzymes are coloured dark green in the image. First, dihydroxyacetone phosphate (or glycerone phosphate) from glycolysis is used by the cytosolic enzyme glycerol-3-phosphate dehydrogenase [NAD(+)] to synthesize sn-glycerol 3-phosphate. Second, the mitochondrial outer membrane enzyme glycerol-3-phosphate acyltransferase esterifies an acyl-group to the sn-1 position of sn-glycerol 3-phosphate to form 1-acyl-sn-glycerol 3-phosphate (lysophosphatidic acid or LPA). Third, the enzyme 1-acyl-sn-glycerol-3-phosphate acyltransferase converts LPA into phosphatidic acid (PA or 1,2-diacyl-sn-glycerol 3-phosphate) by esterifying an acyl-group to the sn-2 position of the glycerol backbone. PA is then transferred to the inner mitochondrial membrane to continue cardiolipin synthesis. Fourth, magnesium-dependent phosphatidate cytidylyltransferase catalyzes the conversion of PA into CDP-diacylglycerol. Fifth, CDP-diacylglycerol--glycerol-3-phosphate 3-phosphatidyltransferase synthesizes phosphatidylglycerophosphate (PGP). Sixth, phosphatidylglycerophosphatase and protein-tyrosine phosphatase dephosphorylates PGP to form phosphatidylglycerol (PG). Last, cardiolipin synthase catalyzes the synthesis of cardiolipin by transferring a phosphatidyl group from a second CDP-diacylglycerol to PG. It requires a divalent metal cation cofactor.

## Proteins
Glycerol-3-phosphate dehydrogenase [NAD(+)], cytoplasmic (GPD1, P21695); 1-Acyl-sn-glycerol-3-phosphate acyltransferase epsilon (AGPAT5, Q9NUQ2); Phosphatidate cytidylyltransferase 2 (CDS2, O95674); CDP-diacylglycerol--glycerol-3-phosphate 3-phosphatidyltransferase, mitochondrial (PGS1, Q32NB8); Phosphatidylglycerophosphatase and protein-tyrosine phosphatase 1 (PTPMT1, Q8WUK0); Cardiolipin synthase (CRLS1, Q9UJA2); Glycerol-3-phosphate acyltransferase

## Genes in the diagram
GPAM

## Metabolites
CDP-DG(18:0/25:0); Coenzyme A; Cytidine monophosphate; Cytidine triphosphate; Dihydroxyacetone phosphate; Glycerol 3-phosphate; Hydrogen Ion; Isotridecanoyl-CoA; LysoPA(i-13:0/0:0); NAD; NADH; Pentadecanoyl-CoA; PG(16:0/16:0); Phosphate; Pyrophosphate; Water

## Reactions among these elements
1. Dihydroxyacetone phosphate + NADH => Glycerol 3-phosphate + NAD; catalysed by Glycerol-3-phosphate dehydrogenase [NAD(+)], cytoplasmic (GPD1)
2. Isotridecanoyl-CoA + Glycerol 3-phosphate => Coenzyme A + LysoPA(i-13:0/0:0); catalysed by Glycerol-3-phosphate acyltransferase (GPAM)

## References
PMID 16678169, PMID 21173190, PMID 22409430, PMID 18238778, PMID 16460752, PMID 24549054, PMID 7772607, PMID 14702039, PMID 17974005